One subsystem of 1260918.5 (emmamglass/ProbioticsAndWomensHealth), a genome-scale metabolic model of Mycobacterium fragae: 8 reactions and 19 genes.
The model file names no subsystems; reactions are grouped by the subsystem or pathway that their identifiers have in BiGG, VMH, KEGG or MetaCyc, so a group may be only a fragment of its pathway.
The model names genes by KEGG entries, such as mnv:MNVI_44860. These are probably homologs, not this organism's own genes.

- 2-Phenyl-1,3-propanediol monocarbamate + NAD <-> 3-Carbamoyl-2-phenylpropionaldehyde + NADH + H+ in the cytosol. 2-phenyl-1,3-propanediol monocarbamate:NAD+ oxidoreductase (EC 1.1.1.1), encoded by mnv:MNVI_44860 or sma:SAVERM_7169 or mdx:BTO20_12475 or gpo:GPOL_c28920 or pact:CA264_20025 or mnv:MNVI_18740 or mmi:MMAR_2782 or mxe:MYXE_28270 or nfa:NFA_35620 or mxe:MYXE_06840 or mit:OCO_26870 or bpe:BP0777 or mnv:MNVI_18990.
- 4-Hydroxy-5-phenyltetrahydro-1,3-oxazin-2-one + NAD -> 5-Phenyl-1,3-oxazinane-2,4-dione + NADH + H+ in the cytosol. 4-hydroxy-5-phenyltetrahydro-1,3-oxazin-2-one:NAD+ oxidoreductase (EC 1.1.1.1), encoded by mnv:MNVI_44860 or sma:SAVERM_7169 or mdx:BTO20_12475 or gpo:GPOL_c28920 or pact:CA264_20025 or mnv:MNVI_18740 or mmi:MMAR_2782 or mxe:MYXE_28270 or nfa:NFA_35620 or mxe:MYXE_06840 or mit:OCO_26870 or bpe:BP0777 or mnv:MNVI_18990.
- Aldophosphamide + NADH + H+ <-> Alcophosphamide + NAD in the cytosol. alcophosphamide:NAD+ oxidoreductase (EC 1.1.1.1), encoded by mnv:MNVI_44860 or sma:SAVERM_7169 or mdx:BTO20_12475 or gpo:GPOL_c28920 or pact:CA264_20025 or mnv:MNVI_18740 or mmi:MMAR_2782 or mxe:MYXE_28270 or nfa:NFA_35620 or mxe:MYXE_06840 or mit:OCO_26870 or bpe:BP0777 or mnv:MNVI_18990.
- Demethylcitalopram + H2O + O2 -> Methanamine + Citalopram aldehyde + H2O2 in the cytosol. Demethylcitalopram:Oxygen Oxidoreductase(Deaminating)(Flavin-Containing) (EC 1.4.3.4), encoded by mhad:B586_07225 or mnv:MNVI_29050.
- Citalopram + H2O + O2 <-> (CH3)2NH + H2O2 + Citalopram aldehyde in the cytosol. Citalopram:oxygen oxidoreductase(deaminating)(flavin-containing) (EC 1.4.3.4), encoded by mhad:B586_07225 or mnv:MNVI_29050.
- Didemethylcitalopram + H2O + O2 -> NH3 + H2O2 + Citalopram aldehyde in the cytosol. Didemethylcitalopram:Oxygen Oxidoreductase(Deaminating)(Flavin-Containing) (EC 1.4.3.4), encoded by mhad:B586_07225 or mnv:MNVI_29050.
- GSH + Aldophosphamide <-> 4-Glutathionyl cyclophosphamide + H2O in the cytosol. 4-Glutathionyl Cyclophosphamide Hydrolase (EC 2.5.1.18), encoded by cgc:Cyagr_0204 or bbt:BBta_6889 or abs:AZOBR_p1130155.
- Tamoxifen + NADPH + O2 <-> Tamoxifen N-oxide + H2O + NADP in the cytosol. tamoxifen,NADPH:oxygen oxidoreductase (N-oxide-forming) (EC 1.14.13.8), encoded by cgd:CR3_0601.

Genes: mnv:MNVI_44860, sma:SAVERM_7169, mdx:BTO20_12475, gpo:GPOL_c28920, pact:CA264_20025, mnv:MNVI_18740, mmi:MMAR_2782, mxe:MYXE_28270, nfa:NFA_35620, mxe:MYXE_06840, mit:OCO_26870, bpe:BP0777, mnv:MNVI_18990, mhad:B586_07225, mnv:MNVI_29050, cgc:Cyagr_0204, bbt:BBta_6889, abs:AZOBR_p1130155, cgd:CR3_0601

Subsystem: Drug metabolism - cytochrome P450